A KEGG organism pathway
Organism: Rhodococcus sp. PD04 (Prokaryotes > Bacteria > Actinomycetota > Rhodococcus)
Genes are placed on KEGG's reference pathway by orthology. The organism may not use every step.
Only part of this genome's gene assignments is listed here.

Reaction sequence 1 (genes listed for only part of it)
1) L-Aspartate => 4-Phospho-L-aspartate. ATP + L-Aspartate <=> ADP + 4-Phospho-L-aspartate (R00480, EC 2.7.2.4). Catalysed by aspartate kinase: U9J23_01960.
2) 4-Phospho-L-aspartate => L-Aspartate 4-semialdehyde. L-Aspartate 4-semialdehyde + Orthophosphate + NADP+ <=> 4-Phospho-L-aspartate + NADPH + H+ (R02291, EC 1.2.1.11). Catalysed by aspartate-semialdehyde dehydrogenase: U9J23_01965.
3) L-Aspartate 4-semialdehyde <=> L-Homoserine. L-Homoserine + NAD+ <=> L-Aspartate 4-semialdehyde + NADH + H+ (R01773, EC 1.1.1.3). Catalysed by homoserine dehydrogenase: U9J23_08365. Alternatively: L-Homoserine + NADP+ <=> L-Aspartate 4-semialdehyde + NADPH + H+ (R01775, EC 1.1.1.3). Catalysed by homoserine dehydrogenase: U9J23_08365.
4) L-Homoserine <=> O-Succinyl-L-homoserine. Succinyl-CoA + L-Homoserine <=> CoA + O-Succinyl-L-homoserine (R01777, EC 2.3.1.46). Catalysed by homoserine O-acetyltransferase/O-succinyltransferase: U9J23_16780, U9J23_25500.
5) O-Succinyl-L-homoserine => L-Cystathionine. O-Succinyl-L-homoserine + L-Cysteine <=> L-Cystathionine + Succinate (R03260, EC 2.5.1.48). Catalysed by cystathionine gamma-synthase: U9J23_05715.
6) From the product of step 3: L-Homoserine => O-Phospho-L-homoserine. ATP + L-Homoserine <=> ADP + O-Phospho-L-homoserine (R01771, EC 2.7.1.39). Catalysed by homoserine kinase: thrB (U9J23_08375).
7) O-Phospho-L-homoserine => L-Cystathionine. Reaction R13363.
8) L-Cystathionine => L-Homocysteine. L-Cystathionine + H2O <=> L-Homocysteine + Ammonia + Pyruvate (R01286, EC 4.4.1.13). Catalysed by cysteine-S-conjugate beta-lyase: U9J23_20270.
9) L-Homocysteine => L-Methionine. 5-Methyltetrahydrofolate + L-Homocysteine <=> Tetrahydrofolate + L-Methionine (R00946, EC 2.1.1.13). Catalysed by 5-methyltetrahydrofolate--homocysteine methyltransferase: metH (U9J23_12715). Alternatively: 5-Methyltetrahydropteroyltri-L-glutamate + L-Homocysteine <=> Tetrahydropteroyltri-L-glutamate + L-Methionine (R04405, EC 2.1.1.14). Catalysed by 5-methyltetrahydropteroyltriglutamate--homocysteine methyltransferase: metE (U9J23_18430), U9J23_26165, metE (U9J23_26170).

Reaction sequence 2
1) L-Methionine => S-Adenosyl-L-methionine. Orthophosphate + Diphosphate + S-Adenosyl-L-methionine <=> ATP + L-Methionine + H2O (R00177, EC 2.5.1.6). Catalysed by S-adenosylmethionine synthetase: metK (U9J23_10925).
2) S-Adenosyl-L-methionine => S-Adenosyl-L-homocysteine. S-Adenosyl-L-methionine + DNA cytosine <=> S-Adenosyl-L-homocysteine + 5-Methylcytosine in DNA (R04858, EC 2.1.1.37). Catalysed by DNA (cytosine-5)-methyltransferase 1: dcm (U9J23_01350).
3) S-Adenosyl-L-homocysteine => L-Homocysteine. S-Adenosyl-L-homocysteine + H2O <=> Adenosine + L-Homocysteine (R00192, EC 3.13.2.1). Catalysed by adenosylhomocysteinase: ahcY (U9J23_16315).
4) L-Serine + L-Homocysteine => L-Cystathionine. L-Serine + L-Homocysteine <=> L-Cystathionine + H2O (R01290, EC 4.2.1.22). Catalysed by cystathionine beta-synthase: U9J23_05710.

Reaction sequence 3
1) L-Serine <=> O-Acetyl-L-serine. L-Serine + Acetyl-CoA <=> O-Acetyl-L-serine + CoA (R00586, EC 2.3.1.30). Catalysed by serine O-acetyltransferase: epsC (U9J23_20600).
2) O-Acetyl-L-serine + Hydrogen sulfide => L-Cysteine. O-Acetyl-L-serine + Hydrogen sulfide <=> L-Cysteine + Acetate (R00897, EC 2.5.1.47). Catalysed by cysteine synthase: U9J23_17950, cysK (U9J23_20605).

Further reactions
5'-Methylthioadenosine => 5-Methylthio-D-ribose. 5'-Methylthioadenosine + H2O <=> Adenine + 5-Methylthio-D-ribose (R01401, EC 3.2.2.9). Catalysed by adenosylhomocysteine nucleosidase: U9J23_15765.
5'-Methylthioadenosine => S-Methyl-5-thio-D-ribose 1-phosphate. 5'-Methylthioadenosine + Orthophosphate <=> Adenine + S-Methyl-5-thio-D-ribose 1-phosphate (R01402, EC 2.4.2.28). Catalysed by purine-nucleoside/S-methyl-5'-thioadenosine phosphorylase / adenosine deaminase: pgeF (U9J23_14415).
S-Adenosyl-L-homocysteine => S-Ribosyl-L-homocysteine. S-Adenosyl-L-homocysteine + H2O <=> S-Ribosyl-L-homocysteine + Adenine (R00194, EC 3.2.2.9). Catalysed by adenosylhomocysteine nucleosidase: U9J23_15765.
L-Cystathionine <=> L-Cysteine. L-Cystathionine + H2O <=> L-Cysteine + Ammonia + 2-Oxobutanoate (R01001, EC 4.4.1.1). Catalysed by cystathionine gamma-lyase: U9J23_15330.
Methanethiol => L-Methionine. O-Acetyl-L-homoserine + Methanethiol <=> L-Methionine + Acetate (R00651, EC 2.5.1.49). Catalysed by O-acetylhomoserine (thiol)-lyase: U9J23_21750.
5'-Methylthioadenosine => 5'-S-Methyl-5'-thioinosine. 5'-Methylthioadenosine + H2O <=> 5'-S-Methyl-5'-thioinosine + Ammonia (R09660, EC 3.5.4.31). Catalysed by 5-methylthioadenosine/S-adenosylhomocysteine deaminase: U9J23_19840.
S-Inosyl-L-homocysteine => S-Adenosyl-L-homocysteine. S-Adenosyl-L-homocysteine + H2O <=> S-Inosyl-L-homocysteine + Ammonia (R00193, EC 3.5.4.28). Catalysed by 5-methylthioadenosine/S-adenosylhomocysteine deaminase: U9J23_19840.
L-Homoserine => O-Acetyl-L-homoserine. Acetyl-CoA + L-Homoserine <=> CoA + O-Acetyl-L-homoserine (R01776, EC 2.3.1.31). Catalysed by homoserine O-acetyltransferase/O-succinyltransferase: U9J23_16780, U9J23_25500.
O-Acetyl-L-homoserine => L-Homocysteine. O-Acetyl-L-homoserine + Hydrogen sulfide <=> L-Homocysteine + Acetate (R01287, EC 2.5.1.49). Catalysed by O-acetylhomoserine (thiol)-lyase: U9J23_21750.
O-Acetyl-L-homoserine => L-Homocysteine. O-Acetyl-L-homoserine + Thiosulfate + Thioredoxin + H+ <=> L-Homocysteine + Sulfite + Thioredoxin disulfide + Acetate (R02026). Catalysed by cystathionine gamma-synthase: U9J23_05715; O-acetylhomoserine (thiol)-lyase: U9J23_21750.
O-Acetyl-L-homoserine => L-Cystathionine. O-Acetyl-L-homoserine + L-Cysteine <=> L-Cystathionine + Acetate (R03217, EC 2.5.1.48). Catalysed by cystathionine gamma-synthase: U9J23_05715.
O-Succinyl-L-homoserine => 2-Oxobutanoate. O-Succinyl-L-homoserine + H2O <=> 2-Oxobutanoate + Succinate + Ammonia (R00999, EC 2.5.1.48). Catalysed by cystathionine gamma-synthase: U9J23_05715.
2-Oxobutanoate <=> (S)-2-Aminobutanoate. (S)-2-Aminobutanoate + 2-Oxoglutarate <=> 2-Oxobutanoate + L-Glutamate (R10991, EC 2.6.1.42). Catalysed by branched-chain amino acid aminotransferase: U9J23_14710.
(S)-2-Aminobutanoate => gamma-L-Glutamyl-L-2-aminobutyrate. ATP + L-Glutamate + (S)-2-Aminobutanoate <=> ADP + Orthophosphate + gamma-L-Glutamyl-L-2-aminobutyrate (R10993, EC 6.3.2.2). Catalysed by glutamate---cysteine ligase: egtA (U9J23_05470).
O-Succinyl-L-homoserine => L-Homocysteine. O-Succinyl-L-homoserine + Hydrogen sulfide <=> L-Homocysteine + Succinate (R01288, EC 2.5.1.48). Catalysed by cystathionine gamma-synthase: U9J23_05715.
L-Cysteine <=> Pyruvate. L-Cysteine + H2O <=> Hydrogen sulfide + Pyruvate + Ammonia (R00782, EC 4.4.1.1, 4.4.1.13, 4.4.1.28). Catalysed by cystathionine gamma-lyase: U9J23_15330; cysteine-S-conjugate beta-lyase: U9J23_20270; L-cysteine desulfidase: U9J23_17950.
Mercaptopyruvate => Pyruvate. Mercaptopyruvate + Thioredoxin <=> Hydrogen sulfide + Pyruvate + Thioredoxin disulfide (R03105, EC 2.8.1.2). Catalysed by thiosulfate/3-mercaptopyruvate sulfurtransferase: U9J23_01700, U9J23_03780, U9J23_07625, U9J23_08220, U9J23_16505.
L-Cysteine <=> D-Cysteine (R00903, EC 5.1.1.10). Catalysed by amino-acid racemase: U9J23_12615.
L-Cystine => Thiocysteine. L-Cystine + H2O <=> Pyruvate + Ammonia + Thiocysteine (R02408, EC 4.4.1.1, 4.4.1.13). Catalysed by cystathionine gamma-lyase: U9J23_15330; cysteine-S-conjugate beta-lyase: U9J23_20270.
O-Phospho-L-serine <=> 3-Phosphonooxypyruvate. O-Phospho-L-serine + 2-Oxoglutarate <=> 3-Phosphonooxypyruvate + L-Glutamate (R04173, EC 2.6.1.52). Catalysed by phosphoserine aminotransferase: serC (U9J23_04510).
3-Phosphonooxypyruvate <=> 3-Phospho-D-glycerate. 3-Phospho-D-glycerate + NAD+ <=> 3-Phosphonooxypyruvate + NADH + H+ (R01513, EC 1.1.1.95). Catalysed by D-3-phosphoglycerate dehydrogenase / 2-oxoglutarate reductase: serA (U9J23_15415).
O-Phospho-L-serine => L-Cysteine. O-Phospho-L-serine + Hydrogen sulfide <=> L-Cysteine + Orthophosphate (R07274, EC 2.5.1.47). Catalysed by cysteine synthase: U9J23_17950, cysK.

The pathway described above: Cysteine and methionine metabolism - Rhodococcus sp. PD04
KEGG pathway rhpd00270
Class: Metabolism > Amino acid metabolism

Cysteine and methionine are sulfur-containing amino acids. Cysteine is synthesized from serine through different pathways in different organism groups. In bacteria and plants, cysteine is converted from serine (via acetylserine) by transfer of hydrogen sulfide. In animals, methionine-derived homocysteine is used as sulfur source and its condensation product with serine (cystathionine) is converted to cysteine. Cysteine is metabolized to pyruvate in multiple routes. Methionine is an essential amino acid, which animals cannot synthesize. In bacteria and plants, methionine is synthesized from aspartate. S-Adenosylmethionine (SAM), synthesized from methionine and ATP, is a methyl group donor in many important transfer reactions including DNA methylation for regulation of gene expression. SAM may also be used to regenerate methionine in the methionine salvage pathway.

Modules complete in this genome
Cysteine biosynthesis, serine => cysteine (M00021)
Methionine degradation (M00035)
Cysteine biosynthesis, homocysteine + serine => cysteine (M00338)
Methionine biosynthesis, aspartate => homoserine => methionine (M00017)
